AGORA2 Enterococcus faecalis TX0309A: Transport, extracellular (part 1 of 2)
Organism: Enterococcus faecalis TX0309A
172 reactions and 182 genes.

1. 1,5-Diaminopentane (cadaverine) export (15DAPt)
   1,5-Diaminopentane [cytosol] => 1,5-Diaminopentane [extracellular space]

2. 2-Oxobutanoate transport via proton symport, reversible (2OBUTt2r)
   2-Oxobutanoate [extracellular space] + H+ [extracellular space] <=> 2-Oxobutanoate [cytosol] + H+ [cytosol]

3. 4-aminobenzoic acid transport via proton symport (4ABZt2)
   4-Aminobenzoate [extracellular space] + H+ [extracellular space] => 4-Aminobenzoate [cytosol] + H+ [cytosol]

4. 5-Fluorouracil transport via Faciliated Diffusion (5FURAt)
   5-Fluorouracil [extracellular space] <=> 5-Fluorouracil [cytosol]

5. Acetaldehyde Reversible Transport (ACALDt)
   Acetaldehyde [extracellular space] <=> Acetaldehyde [cytosol]
   MetaNetX MNXR95212

6. N-acetylglucosamine transport via proton symport irreversible (ACGAMt2)
   N-acetyl-D-glucosamine [extracellular space] + H+ [extracellular space] => N-acetyl-D-glucosamine [cytosol] + H+ [cytosol]

7. N-Acetyl-D-glucosamine transport via PEP:Pyr PTS (ACGApts), EC 2.7.1.69
   N-acetyl-D-glucosamine [extracellular space] + Phosphoenolpyruvate [cytosol] => N-acetyl-D-glucosamine 6-phosphate(2-) [cytosol] + Pyruvate [cytosol]
   Genes: unknown gene and (HMPREF9506_RS06980 or HMPREF9506_RS16300 or HMPREF9506_RS06985) and (HMPREF9506_RS06980 or HMPREF9506_RS16300 or HMPREF9506_RS06985) and HMPREF9506_RS11490
   MetaNetX MNXR81468

8. Transport of Pyruvate Reversible via Proton Symport (PYRt2r)
   H+ [extracellular space] + Pyruvate [extracellular space] <=> H+ [cytosol] + Pyruvate [cytosol]

9. R acetoin diffusion (ACTNdiff)
   (R)-Acetoin [extracellular space] <=> (R)-Acetoin [cytosol]

10. acetate transporter (ACtr)
   Acetate [extracellular space] <=> Acetate [cytosol]

11. adenine transport in via proton symport (ADEt2)
   Adenine [extracellular space] + H+ [extracellular space] => Adenine [cytosol] + H+ [cytosol]

12. Adenosine Transport Cnt3 (ADNCNT3tc)
   Adenosine [extracellular space] + H+ [extracellular space] <=> Adenosine [cytosol] + H+ [cytosol]
   MetaNetX MNXR491

13. Adenosylcobalamin transport via ABC system (ADOCBLabc)
   Adenosylcobalamin [extracellular space] + ATP [cytosol] + H2O [cytosol] => Adenosylcobalamin [cytosol] + ADP [cytosol] + H+ [cytosol] + phosphate [cytosol]
   Genes: 749503.3.2312_56.peg
   MetaNetX MNXR79875

14. L-alanyl-L-aspartate transport via ABC system (ALAASPabc)
   L-alanyl-L-aspartate [extracellular space] + ATP [cytosol] + H2O [cytosol] => ADP [cytosol] + L-alanyl-L-aspartate [cytosol] + H+ [cytosol] + phosphate [cytosol]
   Genes: (HMPREF9506_RS12595 or HMPREF9506_RS10215) or (HMPREF9506_RS10205 or HMPREF9506_RS12605) or (HMPREF9506_RS10210 or HMPREF9506_RS12590) or (HMPREF9506_RS08895 or HMPREF9506_RS15000 or HMPREF9506_RS10190 or HMPREF9506_RS11945 or HMPREF9506_RS13555 or HMPREF9506_RS12610 or HMPREF9506_RS12725 or HMPREF9506_RS16310 or HMPREF9506_RS16995)
   MetaNetX MNXR66728

15. L-alanyl-L-glutamine transport via ABC system (ALAGLNabc)
   L-alanyl-L-glutamine [extracellular space] + ATP [cytosol] + H2O [cytosol] => ADP [cytosol] + L-alanyl-L-glutamine [cytosol] + H+ [cytosol] + phosphate [cytosol]
   Genes: (HMPREF9506_RS10215 or HMPREF9506_RS12595) or (HMPREF9506_RS12605 or HMPREF9506_RS10205) or (HMPREF9506_RS10210 or HMPREF9506_RS12590) or (HMPREF9506_RS15000 or HMPREF9506_RS08895 or HMPREF9506_RS10190 or HMPREF9506_RS11945 or HMPREF9506_RS13555 or HMPREF9506_RS12610 or HMPREF9506_RS12725 or HMPREF9506_RS16310 or HMPREF9506_RS16995)
   MetaNetX MNXR66733

16. L-alanyl-L-glutamate transport via ABC system (ALAGLUabc)
   L-alanyl-L-glutamate [extracellular space] + ATP [cytosol] + H2O [cytosol] => ADP [cytosol] + L-alanyl-L-glutamate [cytosol] + H+ [cytosol] + phosphate [cytosol]
   Genes: (HMPREF9506_RS10215 or HMPREF9506_RS12595) or (HMPREF9506_RS12605 or HMPREF9506_RS10205) or (HMPREF9506_RS12590 or HMPREF9506_RS10210) or (HMPREF9506_RS16310 or HMPREF9506_RS12725 or HMPREF9506_RS16995 or HMPREF9506_RS10190 or HMPREF9506_RS08895 or HMPREF9506_RS15000 or HMPREF9506_RS12610 or HMPREF9506_RS11945 or HMPREF9506_RS13555)
   MetaNetX MNXR27782

17. L-alanylglycine transport via ABC system (ALAGLYabc)
   L-alanylglycine [extracellular space] + ATP [cytosol] + H2O [cytosol] => ADP [cytosol] + L-alanylglycine [cytosol] + H+ [cytosol] + phosphate [cytosol]
   Genes: (HMPREF9506_RS12595 or HMPREF9506_RS10215) or (HMPREF9506_RS10205 or HMPREF9506_RS12605) or (HMPREF9506_RS10210 or HMPREF9506_RS12590) or (HMPREF9506_RS16310 or HMPREF9506_RS12725 or HMPREF9506_RS16995 or HMPREF9506_RS10190 or HMPREF9506_RS08895 or HMPREF9506_RS15000 or HMPREF9506_RS12610 or HMPREF9506_RS13555 or HMPREF9506_RS11945)
   MetaNetX MNXR66734

18. L-alanyl-L-histidine transport via ABC system (ALAHISabc)
   L-alanyl-L-histidine [extracellular space] + ATP [cytosol] + H2O [cytosol] => ADP [cytosol] + L-alanyl-L-histidine [cytosol] + H+ [cytosol] + phosphate [cytosol]
   Genes: (HMPREF9506_RS12595 or HMPREF9506_RS10215) or (HMPREF9506_RS12605 or HMPREF9506_RS10205) or (HMPREF9506_RS12590 or HMPREF9506_RS10210) or (HMPREF9506_RS16995 or HMPREF9506_RS16310 or HMPREF9506_RS12725 or HMPREF9506_RS12610 or HMPREF9506_RS13555 or HMPREF9506_RS11945 or HMPREF9506_RS10190 or HMPREF9506_RS15000 or HMPREF9506_RS08895)
   MetaNetX MNXR66735

19. L-alanyl-L-leucine transport via ABC system (ALALEUabc)
   L-alanyl-L-leucine [extracellular space] + ATP [cytosol] + H2O [cytosol] => ADP [cytosol] + L-alanyl-L-leucine [cytosol] + H+ [cytosol] + phosphate [cytosol]
   Genes: (HMPREF9506_RS12595 or HMPREF9506_RS10215) or (HMPREF9506_RS12605 or HMPREF9506_RS10205) or (HMPREF9506_RS12590 or HMPREF9506_RS10210) or (HMPREF9506_RS12610 or HMPREF9506_RS13555 or HMPREF9506_RS11945 or HMPREF9506_RS10190 or HMPREF9506_RS15000 or HMPREF9506_RS08895 or HMPREF9506_RS16995 or HMPREF9506_RS16310 or HMPREF9506_RS12725)
   MetaNetX MNXR66736

20. Transport of Alanine via Pat4 (ALAPAT4te)
   L-alanine [extracellular space] <=> L-alanine [cytosol]
   Genes: 749503.3.319.peg

21. L-alanyl-L-threonine transport via ABC system (ALATHRabc)
   L-alanyl-L-threonine [extracellular space] + ATP [cytosol] + H2O [cytosol] => ADP [cytosol] + L-alanyl-L-threonine [cytosol] + H+ [cytosol] + phosphate [cytosol]
   Genes: (HMPREF9506_RS12595 or HMPREF9506_RS10215) or (HMPREF9506_RS10205 or HMPREF9506_RS12605) or (HMPREF9506_RS10210 or HMPREF9506_RS12590) or (HMPREF9506_RS13555 or HMPREF9506_RS11945 or HMPREF9506_RS12610 or HMPREF9506_RS15000 or HMPREF9506_RS08895 or HMPREF9506_RS10190 or HMPREF9506_RS16995 or HMPREF9506_RS12725 or HMPREF9506_RS16310)
   MetaNetX MNXR79909

22. Allatoin transport in via proton symport (ALLTNt2r)
   Allantoin [extracellular space] + H+ [extracellular space] <=> Allantoin [cytosol] + H+ [cytosol]
   Genes: HMPREF9506_RS14355 or (WP_002387337.1 or HMPREF9506_RS13105)
   MetaNetX MNXR81660

23. arbutin transport via PEP:Pyr PTS (ARBTpts)
   Arbutin [extracellular space] + Phosphoenolpyruvate [cytosol] => Arbutin 6-phosphate [cytosol] + Pyruvate [cytosol]
   Genes: (HMPREF9506_RS04010 or HMPREF9506_RS15870 or HMPREF9506_RS07920) and unknown gene and HMPREF9506_RS11490 and (HMPREF9506_RS04010 or HMPREF9506_RS07920 or HMPREF9506_RS15870) and (HMPREF9506_RS15870 or HMPREF9506_RS07920 or HMPREF9506_RS04010)
   MetaNetX MNXR27756

24. L-arabinose transport via ABC system (ARBabc), EC 3.6.3.17
   L-arabinose [extracellular space] + ATP [cytosol] + H2O [cytosol] => ADP [cytosol] + L-arabinose [cytosol] + H+ [cytosol] + phosphate [cytosol]
   Genes: (HMPREF9506_RS06390 and HMPREF9506_RS06400 and HMPREF9506_RS06395) or HMPREF9506_RS10345
   MetaNetX MNXR774

25. L-arginine transport via ABC system (ARGabc), EC 3.6.3.21
   L-arginine [extracellular space] + ATP [cytosol] + H2O [cytosol] => ADP [cytosol] + L-arginine [cytosol] + H+ [cytosol] + phosphate [cytosol]
   Genes: 749503.3.1229_30.peg or 749503.3.837_30.peg
   MetaNetX MNXR785

26. Y+Lat2 Utilized Transport (r1667)
   L-arginine [extracellular space] + Ornithine [cytosol] <=> L-arginine [cytosol] + Ornithine [extracellular space]
   Genes: 749503.3.958.peg
   MetaNetX MNXR30738

27. L arginine transport in via proton symport (ARGt2)
   L-arginine [extracellular space] + H+ [extracellular space] => L-arginine [cytosol] + H+ [cytosol]
   MetaNetX MNXR786

28. arsenobetaine transport in via ABC system (ARSENBabc)
   Arsenobetaine [extracellular space] + ATP [cytosol] + H2O [cytosol] => ADP [cytosol] + Arsenobetaine [cytosol] + H+ [cytosol] + phosphate [cytosol]
   Genes: HMPREF9506_RS04200 and HMPREF9506_RS04205 and HMPREF9506_RS04205
   MetaNetX MNXR79898

29. L-asparagine reversible transport via proton symport (ASNt2r)
   L-asparagine [extracellular space] + H+ [extracellular space] <=> L-asparagine [cytosol] + H+ [cytosol]
   MetaNetX MNXR849

30. L-aspartate reversible transport via proton symport (ASPt2r)
   L-aspartate [extracellular space] + H+ [extracellular space] <=> L-aspartate [cytosol] + H+ [cytosol]
   MetaNetX MNXR873

31. Calcium transport via proton antiport, irreversible (CAt4i)
   calcium(2+) [extracellular space] + H+ [cytosol] => calcium(2+) [cytosol] + H+ [extracellular space]
   MetaNetX MNXR1036

32. Cob(1)alamin transport via ABC system (CBL1abc), EC 3.6.3.33
   ATP [cytosol] + Cob(I)alamin [extracellular space] + H2O [cytosol] => ADP [cytosol] + Cob(I)alamin [cytosol] + H+ [cytosol] + phosphate [cytosol]
   Genes: HMPREF9506_RS15720 and HMPREF9506_RS15725 and HMPREF9506_RS15715 and unknown gene
   MetaNetX MNXR81871

33. Cob(II)alamin transport via ABC system (CBL2abc)
   ATP [cytosol] + Cob(II)alamin [extracellular space] + H2O [cytosol] => ADP [cytosol] + Cob(II)alamin [cytosol] + H+ [cytosol] + phosphate [cytosol]
   Genes: HMPREF9506_RS15715 and HMPREF9506_RS15725 and HMPREF9506_RS15720
   MetaNetX MNXR79901

34. cadmium transport out via ABC system (CD2abc1), EC 3.6.3.3, 3.6.3.46
   ATP [cytosol] + Cadmium [cytosol] + H2O [cytosol] => ADP [cytosol] + Cadmium [extracellular space] + H+ [cytosol] + phosphate [cytosol]
   Genes: HMPREF9506_RS04130 or HMPREF9506_RS19045 or HMPREF9506_RS11715 or HMPREF9506_RS10035
   MetaNetX MNXR19981

35. cellobiose transport via PEPPyr PTS (CELBpts)
   cellobiose [extracellular space] + Phosphoenolpyruvate [cytosol] => 6-Phospho-beta-D-glucosyl-(1,4)-D-glucose [cytosol] + Pyruvate [cytosol]
   Genes: (HMPREF9506_RS10725 and (HMPREF9506_RS10730 or HMPREF9506_RS12065 or HMPREF9506_RS16240 or HMPREF9506_RS07815 or HMPREF9506_RS10700 or HMPREF9506_RS13360 or HMPREF9506_RS05050 or HMPREF9506_RS14720)) or (HMPREF9506_RS10695 or HMPREF9506_RS15105 or HMPREF9506_RS10720 or HMPREF9506_RS05055)
   MetaNetX MNXR66727

36. L-cysteinylglycine transport via ABC system (CGLYabc)
   ATP [cytosol] + L-cysteinylglycine [extracellular space] + H2O [cytosol] => ADP [cytosol] + L-cysteinylglycine [cytosol] + H+ [cytosol] + phosphate [cytosol]
   Genes: (HMPREF9506_RS12595 or HMPREF9506_RS10215) or (HMPREF9506_RS10205 or HMPREF9506_RS12605) or (HMPREF9506_RS12590 or HMPREF9506_RS10210) or (HMPREF9506_RS10190 or HMPREF9506_RS15000 or HMPREF9506_RS08895 or HMPREF9506_RS12610 or HMPREF9506_RS11945 or HMPREF9506_RS13555 or HMPREF9506_RS16310 or HMPREF9506_RS12725 or HMPREF9506_RS16995)
   MetaNetX MNXR1130

37. choline transport via ABC system (CHLabc)
   ATP [cytosol] + Choline [extracellular space] + H2O [cytosol] => ADP [cytosol] + Choline [cytosol] + H+ [cytosol] + phosphate [cytosol]
   Genes: HMPREF9506_RS09990 and HMPREF9506_RS09985 and HMPREF9506_RS10000 and HMPREF9506_RS09995
   MetaNetX MNXR1145

38. Choline ABC transport (CHOLabc)
   ATP [cytosol] + Choline sulfate [extracellular space] + H2O [cytosol] => ADP [cytosol] + Choline sulfate [cytosol] + H+ [cytosol] + phosphate [cytosol]
   Genes: HMPREF9506_RS09995 and HMPREF9506_RS09990 and HMPREF9506_RS09985 and HMPREF9506_RS10000
   MetaNetX MNXR1157

39. citrate transport in via proton symport (CITt2)
   Citrate [extracellular space] + H+ [extracellular space] => Citrate [cytosol] + H+ [cytosol]

40. CO2 Transporter via Diffusion (CO2t)
   CO2 [extracellular space] <=> CO2 [cytosol]
   MetaNetX MNXR96810

41. cobalt transport in/out via permease (no H+) (COBALTt5)
   Co2+ [cytosol] <=> Co2+ [extracellular space]
   Genes: HMPREF9506_RS10570
   MetaNetX MNXR82021

42. L-carnitine transport via ABC system (CRNabc)
   ATP [cytosol] + L-Carnitine [extracellular space] + H2O [cytosol] => ADP [cytosol] + L-Carnitine [cytosol] + H+ [cytosol] + phosphate [cytosol]
   Genes: HMPREF9506_RS09995 and HMPREF9506_RS09985 and HMPREF9506_RS09990 and HMPREF9506_RS10000
   MetaNetX MNXR93923

43. cytosine transport in via proton symport (CSNt2)
   cytosine [extracellular space] + H+ [extracellular space] => cytosine [cytosol] + H+ [cytosol]
   Genes: (WP_002399848.1 and unknown gene) or HMPREF9506_RS14355

44. Crotono-betaine ABC transport (CTBTabc)
   ATP [cytosol] + crotonobetaine [extracellular space] + H2O [cytosol] => ADP [cytosol] + crotonobetaine [cytosol] + H+ [cytosol] + phosphate [cytosol]
   Genes: HMPREF9506_RS04205 and HMPREF9506_RS04200 and HMPREF9506_RS04205
   MetaNetX MNXR1315

45. L-cysteine reversible transport via proton symport (CYSt2r)
   L-cysteine [extracellular space] + H+ [extracellular space] <=> L-cysteine [cytosol] + H+ [cytosol]

46. Gemcitabine (2,2-difluorodeoxycytidine) Purine nucleoside ABC transporter (DFDCYTDabc)
   ATP [cytosol] + Gemcitabine [extracellular space] + H2O [cytosol] => ADP [cytosol] + Gemcitabine [cytosol] + H+ [cytosol] + phosphate [cytosol]
   Genes: 749503.3.897_25.peg or 749503.3.898_24.peg or 749503.3.899_23.peg or 749503.3.900_22.peg or 749503.3.901_22.peg

47. 2,2-Difluorodeoxyuridine export (DFDURIte)
   2,2-Difluorodeoxyuridine [cytosol] => 2,2-Difluorodeoxyuridine [extracellular space]
   Genes: 749503.3.897_25.peg or 749503.3.898_24.peg or 749503.3.899_23.peg or 749503.3.900_22.peg or 749503.3.901_22.peg

48. L-Dopa/Dopamine antiport (DOPA34DHPHEt)
   L-dopa [extracellular space] + Dopamine [cytosol] <=> L-dopa [cytosol] + Dopamine [extracellular space]
   Genes: 749503.3.1418.peg

49. L-Dopa/Dopamine antiport via Na+ and proton (DOPA34DHPHEt6)
   L-dopa [extracellular space] + Dopamine [cytosol] + H+ [cytosol] + Sodium [extracellular space] <=> L-dopa [cytosol] + Dopamine [extracellular space] + H+ [extracellular space] + Sodium [cytosol]
   Genes: 749503.3.1419.peg

50. Deoxyribose transport via ABC system (DRIBabc)
   ATP [cytosol] + 2-deoxy-D-ribose [extracellular space] + H2O [cytosol] => ADP [cytosol] + 2-deoxy-D-ribose [cytosol] + H+ [cytosol] + phosphate [cytosol]
   Genes: unknown gene and HMPREF9506_RS04860 and unknown genes
   MetaNetX MNXR53371

51. Ethanolamine transport in via proton symport (ETHAt2)
   Ethanolamine [extracellular space] + H+ [extracellular space] => Ethanolamine [cytosol] + H+ [cytosol]
   Genes: HMPREF9506_RS15815
   MetaNetX MNXR1925

52. ethanol reversible transport via proton symport (ETOHt2r)
   Ethanol [extracellular space] + H+ [extracellular space] <=> Ethanol [cytosol] + H+ [cytosol]

53. 5-fluorocytosine transport via Faciliated Diffusion (FCSNt)
   5-Fluorocytosine [extracellular space] <=> 5-Fluorocytosine [cytosol]

54. iron (II) transport via ABC system (FE2abc)
   ATP [cytosol] + Fe2+ [extracellular space] + H2O [cytosol] => ADP [cytosol] + Fe2+ [cytosol] + H+ [cytosol] + phosphate [cytosol]
   Genes: HMPREF9506_RS07200 or WP_002399646.1
   MetaNetX MNXR2211

55. iron (III) transport via ABC system (FE3abc), EC 3.6.3.30
   ATP [cytosol] + Fe3+ [extracellular space] + H2O [cytosol] => ADP [cytosol] + Fe3+ [cytosol] + H+ [cytosol] + phosphate [cytosol]
   MetaNetX MNXR2227

56. Ferrichrome transport via ABC module (FECRMabc)
   ATP [cytosol] + Ferrichrome [extracellular space] + H2O [cytosol] => ADP [cytosol] + Ferrichrome [cytosol] + H+ [cytosol] + phosphate [cytosol]
   Genes: ((HMPREF9506_RS12710 or HMPREF9506_RS12705) and HMPREF9506_RS12715 and HMPREF9506_RS12720) or unknown genes and HMPREF9506_RS08315 and unknown gene)
   MetaNetX MNXR2233

57. Folate Transport by ABCa11 (FOLABCCte)
   ATP [cytosol] + Folate [cytosol] + H2O [cytosol] => ADP [cytosol] + Folate [extracellular space] + H+ [cytosol] + phosphate [cytosol]
   Genes: 749503.3.1274_25.peg

58. Folate secretion (FOLte)
   Folate [cytosol] => Folate [extracellular space]

59. formate transport in via proton symport (FORt2r)
   Formate [extracellular space] + H+ [extracellular space] <=> Formate [cytosol] + H+ [cytosol]
   Genes: HMPREF9506_RS12775 or HMPREF9506_RS18975
   MetaNetX MNXR2278

60. D-fructose transport via PEP:Pyr PTS (FRUpts)
   D-Fructose [extracellular space] + Phosphoenolpyruvate [cytosol] => D-Fructose 1-phosphate [cytosol] + Pyruvate [cytosol]
   Genes: unknown gene and HMPREF9506_RS11520 and HMPREF9506_RS11520 and HMPREF9506_RS11490 and HMPREF9506_RS11520
   MetaNetX MNXR82881

61. Transport of D-Fructose via Uniport (FRUt1r)
   D-Fructose [extracellular space] <=> D-Fructose [cytosol]
   MetaNetX MNXR99663

62. Galactitol transport via PEP:Pyr PTS (GALTpts)
   galactitol [extracellular space] + Phosphoenolpyruvate [cytosol] => Galactitol 1-phosphate [cytosol] + Pyruvate [cytosol]
   Genes: unknown gene and HMPREF9506_RS11490 and unknown genes
   MetaNetX MNXR2532

63. D-galactose transport via ABC system (GALabc), EC 3.6.3.17
   ATP [cytosol] + D-Galactose [extracellular space] + H2O [cytosol] => ADP [cytosol] + D-Galactose [cytosol] + H+ [cytosol] + phosphate [cytosol]
   MetaNetX MNXR50923

64. Galactose Transport (Uniport) (GALt1r)
   D-Galactose [extracellular space] <=> D-Galactose [cytosol]
   MetaNetX MNXR100025

65. D-glucosamine transport via PEP:Pyr PTS (GAMpts)
   D-Glucosamine [extracellular space] + Phosphoenolpyruvate [cytosol] => D-Glucosamine 6-phosphate [cytosol] + Pyruvate [cytosol]
   Genes: unknown gene and HMPREF9506_RS11490
   MetaNetX MNXR2545

66. gbbtn[c] ABC transport (GBBTNabc)
   ATP [cytosol] + gamma-butyrobetaine [extracellular space] + H2O [cytosol] => ADP [cytosol] + gamma-butyrobetaine [cytosol] + H+ [cytosol] + phosphate [cytosol]
   Genes: HMPREF9506_RS04205 and HMPREF9506_RS04205 and HMPREF9506_RS04200
   MetaNetX MNXR93926

67. D-gluconate transport via proton symport, reversible (GLCNt2r)
   D-gluconate [extracellular space] + H+ [extracellular space] <=> D-gluconate [cytosol] + H+ [cytosol]
   MetaNetX MNXR2667

68. D-glucose transport via ABC system (GLCabc), EC 3.6.3.17
   ATP [cytosol] + D-glucose [extracellular space] + H2O [cytosol] => ADP [cytosol] + D-glucose [cytosol] + H+ [cytosol] + phosphate [cytosol]
   Genes: (HMPREF9506_RS06395 and HMPREF9506_RS06390 and HMPREF9506_RS06400) or HMPREF9506_RS10345
   MetaNetX MNXR93922

69. D-glucose transport via PEP:Pyr PTS (GLCpts)
   D-glucose [extracellular space] + Phosphoenolpyruvate [cytosol] => D-Glucose 6-phosphate [cytosol] + Pyruvate [cytosol]
   Genes: (unknown gene and HMPREF9506_RS17810 and unknown gene) or (HMPREF9506_RS11490 and unknown genes and HMPREF9506_RS17810) or ((HMPREF9506_RS09060 or HMPREF9506_RS10440) and (HMPREF9506_RS10440 or HMPREF9506_RS09060))
   MetaNetX MNXR93928

70. L-glutamate transport via proton symport, reversible (GLUt2r)
   L-glutamate [extracellular space] + H+ [extracellular space] <=> L-glutamate [cytosol] + H+ [cytosol]
   Genes: HMPREF9506_RS07625
   MetaNetX MNXR31615

71. Glycyl-L-asparagine transport via ABC system (GLYASNabc)
   ATP [cytosol] + Glycyl-L-asparagine [extracellular space] + H2O [cytosol] => ADP [cytosol] + Glycyl-L-asparagine [cytosol] + H+ [cytosol] + phosphate [cytosol]
   Genes: (HMPREF9506_RS12595 or HMPREF9506_RS10215) or (HMPREF9506_RS12605 or HMPREF9506_RS10205) or (HMPREF9506_RS12590 or HMPREF9506_RS10210) or (HMPREF9506_RS12725 or HMPREF9506_RS16310 or HMPREF9506_RS16995 or HMPREF9506_RS15000 or HMPREF9506_RS08895 or HMPREF9506_RS10190 or HMPREF9506_RS13555 or HMPREF9506_RS11945 or HMPREF9506_RS12610)
   MetaNetX MNXR66738

72. Glycyl-L-aspartate transport via ABC system (GLYASPabc)
   ATP [cytosol] + Glycyl-L-aspartate [extracellular space] + H2O [cytosol] => ADP [cytosol] + Glycyl-L-aspartate [cytosol] + H+ [cytosol] + phosphate [cytosol]
   Genes: (HMPREF9506_RS12595 or HMPREF9506_RS10215) or (HMPREF9506_RS12605 or HMPREF9506_RS10205) or (HMPREF9506_RS10210 or HMPREF9506_RS12590) or (HMPREF9506_RS16995 or HMPREF9506_RS16310 or HMPREF9506_RS12725 or HMPREF9506_RS12610 or HMPREF9506_RS13555 or HMPREF9506_RS11945 or HMPREF9506_RS10190 or HMPREF9506_RS15000 or HMPREF9506_RS08895)
   MetaNetX MNXR66732

73. Glycine betaine transport via ABC system (GLYBabc)
   ATP [cytosol] + glycine betaine [extracellular space] + H2O [cytosol] => ADP [cytosol] + glycine betaine [cytosol] + H+ [cytosol] + phosphate [cytosol]
   Genes: (HMPREF9506_RS04205 and HMPREF9506_RS04200 and HMPREF9506_RS04205) or HMPREF9506_RS11310 or HMPREF9506_RS11315 or HMPREF9506_RS04200
   MetaNetX MNXR2744

74. Gly-Cys ABC transporter (GLYCYSabc)
   ATP [cytosol] + Gly-Cys [extracellular space] + H2O [cytosol] => ADP [cytosol] + Gly-Cys [cytosol] + H+ [cytosol] + phosphate [cytosol]
   Genes: (HMPREF9506_RS12595 or HMPREF9506_RS10215) or (HMPREF9506_RS12605 or HMPREF9506_RS10205) or (HMPREF9506_RS12590 or HMPREF9506_RS10210) or (HMPREF9506_RS13555 or HMPREF9506_RS11945 or HMPREF9506_RS12610 or HMPREF9506_RS15000 or HMPREF9506_RS08895 or HMPREF9506_RS10190 or HMPREF9506_RS16995 or HMPREF9506_RS12725 or HMPREF9506_RS16310)
   MetaNetX MNXR29608

75. Glycerol Transport via Channel (GLYCt)
   Glycerol [cytosol] <=> Glycerol [extracellular space]
   Genes: WP_002357197.1 or HMPREF9506_RS09485 or HMPREF9506_RS14830
   MetaNetX MNXR100343

76. Glycyl-L-glutamine transport via ABC system (GLYGLNabc)
   ATP [cytosol] + Glycyl-L-glutamine [extracellular space] + H2O [cytosol] => ADP [cytosol] + Glycyl-L-glutamine [cytosol] + H+ [cytosol] + phosphate [cytosol]
   Genes: (HMPREF9506_RS10215 or HMPREF9506_RS12595) or (HMPREF9506_RS12605 or HMPREF9506_RS10205) or (HMPREF9506_RS10210 or HMPREF9506_RS12590) or (HMPREF9506_RS16995 or HMPREF9506_RS12725 or HMPREF9506_RS16310 or HMPREF9506_RS11945 or HMPREF9506_RS13555 or HMPREF9506_RS12610 or HMPREF9506_RS15000 or HMPREF9506_RS08895 or HMPREF9506_RS10190)
   MetaNetX MNXR66739

77. Glycyl-L-glutamate transport via ABC system (GLYGLUabc)
   ATP [cytosol] + Glycyl-L-glutamate [extracellular space] + H2O [cytosol] => ADP [cytosol] + Glycyl-L-glutamate [cytosol] + H+ [cytosol] + phosphate [cytosol]
   Genes: (HMPREF9506_RS12595 or HMPREF9506_RS10215) or (HMPREF9506_RS12605 or HMPREF9506_RS10205) or (HMPREF9506_RS12590 or HMPREF9506_RS10210) or (HMPREF9506_RS10190 or HMPREF9506_RS15000 or HMPREF9506_RS08895 or HMPREF9506_RS12610 or HMPREF9506_RS13555 or HMPREF9506_RS11945 or HMPREF9506_RS16310 or HMPREF9506_RS12725 or HMPREF9506_RS16995)
   MetaNetX MNXR66729

78. Transport of Glycylleucine by the Apical Pept1 Amino Acid Transporters (GLYLEUPEPT1tc)
   Glycylleucine [extracellular space] + H+ [extracellular space] => Glycylleucine [cytosol] + H+ [cytosol]
   Genes: (HMPREF9506_RS12595 or HMPREF9506_RS10215) or (HMPREF9506_RS10205 or HMPREF9506_RS12605) or (HMPREF9506_RS10210 or HMPREF9506_RS12590) or (HMPREF9506_RS10190 or HMPREF9506_RS08895 or HMPREF9506_RS15000 or HMPREF9506_RS12610 or HMPREF9506_RS13555 or HMPREF9506_RS11945 or HMPREF9506_RS16310 or HMPREF9506_RS12725 or HMPREF9506_RS16995)
   MetaNetX MNXR100350

79. Glycyl-L-methionine transport via ABC system (GLYMETabc)
   ATP [cytosol] + Glycyl-L-methionine [extracellular space] + H2O [cytosol] => ADP [cytosol] + Glycyl-L-methionine [cytosol] + H+ [cytosol] + phosphate [cytosol]
   Genes: (HMPREF9506_RS12595 or HMPREF9506_RS10215) or (HMPREF9506_RS12605 or HMPREF9506_RS10205) or (HMPREF9506_RS12590 or HMPREF9506_RS10210) or (HMPREF9506_RS16310 or HMPREF9506_RS12725 or HMPREF9506_RS16995 or HMPREF9506_RS10190 or HMPREF9506_RS15000 or HMPREF9506_RS08895 or HMPREF9506_RS12610 or HMPREF9506_RS11945 or HMPREF9506_RS13555)
   MetaNetX MNXR66730